Limonene and pinene degradation in Caldilinea aerophila (strain DSM 14535 / JCM 11387 / NBRC 104270 / STL-6-O1)
Subsystem of Path2Models BMID000000141907, a genome-scale metabolic model of Caldilinea aerophila (strain DSM 14535 / JCM 11387 / NBRC 104270 / STL-6-O1). It holds 2 reactions and 1 gene.
The model assigns no subsystems; reactions are grouped by the KEGG pathway of their KEGG reaction, so a group may be only a fragment of its pathway. Arrows are two-way because the pipeline did not curate directions.

1. trans-2-Methyl-5-isopropylhexa-2,5-dienoyl-CoA hydro-lyase (MNXR4971_i), EC 4.2.1.17
   3-Hydroxy-2,6-dimethyl-5-methylene-heptanoyl-CoA <-> trans-2-Methyl-5-isopropylhexa-2,5-dienoyl-CoA + H2O  (intracellular)
   Genes: CLDAP_07100

2. cis-2-Methyl-5-isopropylhexa-2,5-dienoyl-CoA hydro-lyase (MNXR1023_i), EC 4.2.1.17
   3-Hydroxy-2,6-dimethyl-5-methylene-heptanoyl-CoA <-> cis-2-Methyl-5-isopropylhexa-2,5-dienoyl-CoA + H2O  (intracellular)
   Genes: CLDAP_07100